A KEGG organism pathway
Organism: Bacillus wiedmannii (Prokaryotes > Bacteria > Bacilli > Bacillus) (part 5 of 8)
The steps and any description are KEGG's general ones. This genome's genes are matched to them by orthology.

Reaction sequence 76:
(3) 2-Methylmaleate <=> D-erythro-3-Methylmalate. 2-Methylmaleate + H2O <=> D-erythro-3-Methylmalate (R03898, EC 4.2.1.35). Catalysed by 3-isopropylmalate/(R)-2-methylmalate dehydratase large subunit: leuC; 3-isopropylmalate/(R)-2-methylmalate dehydratase small subunit: leuD.
(4) D-erythro-3-Methylmalate <=> 2-Oxobutanoate. 2-Oxobutanoate + CO2 + NADH + H+ <=> D-erythro-3-Methylmalate + NAD+ (R00994, EC 1.1.1.85). Catalysed by 3-isopropylmalate dehydrogenase: leuB.

Reaction sequence 77 (genes listed for only part of it):
(1) 3-Phospho-D-glycerate <=> 3-Phosphonooxypyruvate. 3-Phospho-D-glycerate + NAD+ <=> 3-Phosphonooxypyruvate + NADH + H+ (R01513, EC 1.1.1.95). Catalysed by D-3-phosphoglycerate dehydrogenase / 2-oxoglutarate reductase: CT694_17190.
(2) 3-Phosphonooxypyruvate <=> O-Phospho-L-serine. O-Phospho-L-serine + 2-Oxoglutarate <=> 3-Phosphonooxypyruvate + L-Glutamate (R04173, EC 2.6.1.52). Catalysed by phosphoserine aminotransferase: CT694_17195.
(3) O-Phospho-L-serine <=> L-Serine. Reaction R00582. No gene is listed for this step.

Reaction sequence 78 (genes listed for only part of it):
(1) Triacylglycerol <=> 1,2-Diacyl-sn-glycerol. Triacylglycerol + H2O <=> 1,2-Diacyl-sn-glycerol + Fatty acid (R02250, EC 3.1.1.3). Catalysed by triacylglycerol lipase: CT694_13725, CT694_26005.
(2) 1,2-Diacyl-sn-glycerol <=> 1-Acylglycerol. 1,2-Diacyl-sn-glycerol + H2O <=> 1-Acylglycerol + Fatty acid (R02687, EC 3.1.1.3). Catalysed by triacylglycerol lipase: CT694_13725, CT694_26005.
(3) 1-Acylglycerol <=> Glycerol. Reaction R01351. No gene is listed for this step.

Reaction sequence 79:
(1) Starch <=> D-Glucose 1-phosphate. Starch + Orthophosphate <=> Amylose + D-Glucose 1-phosphate (R02111, EC 2.4.1.1). Catalysed by glycogen phosphorylase: CT694_26015; pullulanase: pulA (CT694_14585), pulA (CT694_25160).
(2) D-Glucose 1-phosphate <=> D-Glucose 6-phosphate (R08639, EC 5.4.2.2). Catalysed by phosphoglucomutase: CT694_26320.

Reaction sequence 80 (genes listed for only part of it):
(1) GMP <=> Guanosine. GMP + H2O <=> Guanosine + Orthophosphate (R01227, EC 3.1.3.5). Catalysed by 5'-nucleotidase: CT694_22075; 5'-nucleotidase / UDP-sugar diphosphatase: CT694_16595.
(2) Guanosine <=> Guanine. Guanosine + Orthophosphate <=> Guanine + alpha-D-Ribose 1-phosphate (R02147, EC 2.4.2.1). Catalysed by purine-nucleoside phosphorylase: CT694_22005; purine-nucleoside phosphorylase: deoD; purine-nucleoside/S-methyl-5'-thioadenosine phosphorylase / adenosine deaminase: CT694_20985.
(3) Guanine <=> Xanthine. Reaction R01676. No gene is listed for this step.
(4) Xanthine <=> Urate. Reaction R02103 or R02107. No gene is listed for this step.

Reaction sequence 81 (genes listed for only part of it):
(1) D-Glucose 1-phosphate <=> CDP-glucose. CTP + D-Glucose 1-phosphate <=> Diphosphate + CDP-glucose (R00956, EC 2.7.7.33). Catalysed by glucose-1-phosphate cytidylyltransferase: rfbF (CT694_17850), CT694_29540.
(2) CDP-glucose <=> CDP-4-dehydro-6-deoxy-D-glucose. CDP-glucose <=> CDP-4-dehydro-6-deoxy-D-glucose + H2O (R02426, EC 4.2.1.45). Catalysed by CDP-glucose 4,6-dehydratase: rfbG (CT694_17855), rfbG (CT694_29525).
(3) CDP-4-dehydro-6-deoxy-D-glucose <=> CDP-4-dehydro-3,6-dideoxy-D-glucose. Reaction R03391 or R03392. No gene is listed for this step.
(4) CDP-4-dehydro-3,6-dideoxy-D-glucose <=> CDP-abequose. Reaction R08711. No gene is listed for this step.

Further reactions:
* Propenoyl-CoA <=> Propanoyl-CoA. Propanoyl-CoA + NADP+ <=> Propenoyl-CoA + NADPH + H+ (R00919, EC 1.3.1.-). Catalysed by acrylyl-CoA reductase (NADPH): CT694_04450.
* (S)-Methylmalonyl-CoA <=> (R)-Methylmalonyl-CoA. (R)-Methylmalonyl-CoA <=> (S)-Methylmalonyl-CoA (R02765, EC 5.1.99.1). Catalysed by methylmalonyl-CoA/ethylmalonyl-CoA epimerase: CT694_10475.
* Catechol <=> 2-Hydroxymuconate semialdehyde. Catechol + Oxygen <=> 2-Hydroxymuconate semialdehyde (R00816, EC 1.13.11.2). Catalysed by catechol 2,3-dioxygenase: CT694_18785, CT694_23420.
* 2-Hydroxymuconate <=> gamma-Oxalocrotonate (R03966, EC 5.3.2.6). Catalysed by 4-oxalocrotonate tautomerase: CT694_28900.
* Acetaldehyde <=> Acetyl-CoA. Acetaldehyde + CoA + NAD+ <=> Acetyl-CoA + NADH + H+ (R00228, EC 1.2.1.10). Catalysed by acetaldehyde dehydrogenase / alcohol dehydrogenase: CT694_23480, CT694_31910.
* 4-Methylcatechol <=> 2-Hydroxy-5-methyl-cis,cis-muconic semialdehyde. 4-Methylcatechol + Oxygen <=> 2-Hydroxy-5-methyl-cis,cis-muconic semialdehyde (R05295, EC 1.13.11.2). Catalysed by catechol 2,3-dioxygenase: CT694_18785, CT694_23420.
* 2-Hydroxy-5-methyl-cis,cis-muconate <=> 2-Oxo-5-methyl-cis-muconate (R05389, EC 5.3.2.6). Catalysed by 4-oxalocrotonate tautomerase: CT694_28900.
* 3-Oxo-OPC8-CoA <=> OPC6-CoA. OPC6-CoA + Acetyl-CoA <=> CoA + 3-Oxo-OPC8-CoA (R07891, EC 2.3.1.16). Catalysed by acetyl-CoA acyltransferase: CT694_26780.
* 3-Oxo-OPC6-CoA <=> OPC4-CoA. OPC4-CoA + Acetyl-CoA <=> CoA + 3-Oxo-OPC6-CoA (R07895, EC 2.3.1.16). Catalysed by acetyl-CoA acyltransferase: CT694_26780.
* 3-Oxo-OPC4-CoA <=> (+)-7-Isojasmonic acid CoA. (+)-7-Isojasmonic acid CoA + Acetyl-CoA <=> CoA + 3-Oxo-OPC4-CoA (R07899, EC 2.3.1.16). Catalysed by acetyl-CoA acyltransferase: CT694_26780.
* Pyruvate <=> Oxaloacetate. ATP + Pyruvate + HCO3- <=> ADP + Orthophosphate + Oxaloacetate (R00344, EC 6.4.1.1). Catalysed by pyruvate carboxylase: pyc (CT694_21215).
* Acetoacetyl-CoA <=> (R)-3-Hydroxybutanoyl-CoA. (R)-3-Hydroxybutanoyl-CoA + NADP+ <=> Acetoacetyl-CoA + NADPH + H+ (R01977, EC 1.1.1.36). Catalysed by acetoacetyl-CoA reductase: CT694_07070.
* (R)-3-Hydroxybutanoyl-CoA <=> Crotonoyl-CoA. (R)-3-Hydroxybutanoyl-CoA <=> Crotonoyl-CoA + H2O (R03027, EC 4.2.1.55). Catalysed by 3-hydroxybutyryl-CoA dehydratase: CT694_07050, CT694_17180.
* (2S)-Ethylmalonyl-CoA <=> (2R)-Ethylmalonyl-CoA (R09979, EC 5.1.99.1). Catalysed by methylmalonyl-CoA/ethylmalonyl-CoA epimerase: CT694_10475.
* 2-Oxoglutarate <=> L-Glutamate. L-Glutamate + NADP+ + H2O <=> 2-Oxoglutarate + Ammonia + NADPH + H+ (R00248, EC 1.4.1.13). Catalysed by glutamate synthase (NADPH) large chain: CT694_03010.
* D-Erythrose 4-phosphate + Glycerone phosphate <=> Sedoheptulose 1,7-bisphosphate. Sedoheptulose 1,7-bisphosphate <=> Glycerone phosphate + D-Erythrose 4-phosphate (R01829, EC 4.1.2.13). Catalysed by fructose-bisphosphate aldolase, class II: fba.
* 5-Aminopentanoate <=> 5-Oxopentanoate. 5-Aminopentanoate + 2-Oxoglutarate <=> 5-Oxopentanoate + L-Glutamate (R02274, EC 2.6.1.48). Catalysed by 4-aminobutyrate aminotransferase / (S)-3-amino-2-methylpropionate transaminase / 5-aminovalerate transaminase: CT694_01955.
* 5-Oxopentanoate <=> Glutarate. 5-Oxopentanoate + NAD+ + H2O <=> Glutarate + NADH + H+ (R02401, EC 1.2.1.20). Catalysed by succinate-semialdehyde dehydrogenase / glutarate-semialdehyde dehydrogenase: gabD.
* L-Lysine <=> D-Lysine (R00460, EC 5.1.1.10). Catalysed by amino-acid racemase: CT694_11820, CT694_25430.
* Hydroxypyruvate <=> D-Glycerate. D-Glycerate + NAD+ <=> Hydroxypyruvate + NADH + H+ (R01388, EC 1.1.1.81). Catalysed by glyoxylate/hydroxypyruvate/2-ketogluconate reductase: CT694_26245.
* D-Glycerate <=> 2-Phospho-D-glycerate. D-Glycerate + ATP <=> 2-Phospho-D-glycerate + ADP (R08572, EC 2.7.1.165). Catalysed by glycerate 2-kinase: CT694_00950.
* 2-Phosphoglycolate <=> Glycolate. 2-Phosphoglycolate + H2O <=> Glycolate + Orthophosphate (R01334, EC 3.1.3.18). Catalysed by phosphoglycolate phosphatase: CT694_01950, CT694_11805, CT694_11860.
* Glycolate + Oxygen <=> Glyoxylate + Hydrogen peroxide (R00475, EC 1.1.3.15). Catalysed by glycolate dehydrogenase FAD-linked subunit: glcD (CT694_06975); glycolate dehydrogenase iron-sulfur subunit: CT694_06970.
* Hydroxypyruvate <=> D-Glycerate. D-Glycerate + NADP+ <=> Hydroxypyruvate + NADPH + H+ (R01392, EC 1.1.1.79, 1.1.1.81). Catalysed by glyoxylate/hydroxypyruvate/2-ketogluconate reductase: CT694_26245.
* Uridine <=> alpha-D-Ribose 1-phosphate. Uridine + Orthophosphate <=> Uracil + alpha-D-Ribose 1-phosphate (R01876, EC 2.4.2.2). Catalysed by pyrimidine-nucleoside phosphorylase: deoA (CT694_10180), deoA (CT694_22000).
* D-Ribulose 1-phosphate <=> Glycerone phosphate. D-Ribulose 1-phosphate <=> Glycerone phosphate + Glycolaldehyde (R12696, EC 4.1.2.17). Catalysed by L-fuculose-phosphate aldolase: CT694_02080.
* 2-Methoxy-6-all-trans-polyprenyl-1,4-benzoquinol <=> 5-Methoxy-2-methyl-3-(all-trans-polyprenyl)benzene-1,4-diol. S-Adenosyl-L-methionine + 2-Methoxy-6-all-trans-polyprenyl-1,4-benzoquinol <=> S-Adenosyl-L-homocysteine + 5-Methoxy-2-methyl-3-(all-trans-polyprenyl)benzene-1,4-diol (R09737, EC 2.1.1.201). Catalysed by demethylmenaquinone methyltransferase / 2-methoxy-6-polyprenyl-1,4-benzoquinol methylase: CT694_08375.
* Cob(II)yrinate a,c diamide <=> Adenosyl cobyrinate a,c diamide. 2 ATP + 2 Cob(II)yrinate a,c diamide + [Reduced NADPH---hemoprotein reductase] <=> 2 Triphosphate + 2 Adenosyl cobyrinate a,c diamide + [Oxidized NADPH---hemoprotein reductase] (R12184, EC 2.5.1.17). Catalysed by cob(I)alamin adenosyltransferase: CT694_08200.
* 4-Methylbenzyl alcohol <=> p-Tolualdehyde. 4-Methylbenzyl alcohol + NAD+ <=> p-Tolualdehyde + NADH + H+ (R05282, EC 1.1.1.90). Catalysed by aryl-alcohol dehydrogenase: CT694_19385.
* 2-Methylbenzyl alcohol <=> 2-Methylbenzaldehyde. 2-Methylbenzyl alcohol + NAD+ <=> 2-Methylbenzaldehyde + NADH + H+ (R05348, EC 1.1.1.90). Catalysed by aryl-alcohol dehydrogenase: CT694_19385.
* 3-Methylbenzyl alcohol <=> 3-Methylbenzaldehyde. 3-Methylbenzyl alcohol + NAD+ <=> 3-Methylbenzaldehyde + NADH + H+ (R05347, EC 1.1.1.90). Catalysed by aryl-alcohol dehydrogenase: CT694_19385.
* (3S)-3-Hydroxyadipyl-CoA <=> 3-Oxoadipyl-CoA. (3S)-3-Hydroxyadipyl-CoA + NAD+ <=> 3-Oxoadipyl-CoA + NADH + H+ (R06941, EC 1.1.1.157). Catalysed by 3-hydroxybutyryl-CoA dehydrogenase: CT694_28720.
* 3-Oxoadipyl-CoA <=> Succinyl-CoA. Succinyl-CoA + Acetyl-CoA <=> CoA + 3-Oxoadipyl-CoA (R00829, EC 2.3.1.16). Catalysed by acetyl-CoA acyltransferase: CT694_26780.
* Oxaloacetate <=> L-Aspartate. L-Aspartate + 2-Oxoglutarate <=> Oxaloacetate + L-Glutamate (R00355, EC 2.6.1.1). Catalysed by aspartate aminotransferase: CT694_08545.
* N-Acetyl-L-citrulline <=> L-Citrulline. N-Acetyl-L-citrulline + H2O <=> Acetate + L-Citrulline (R09107, EC 3.5.1.16). Catalysed by acetylornithine deacetylase: CT694_12185.
* Anthraniloyl-CoA <=> 2-Methylquinolin-4-ol. Anthraniloyl-CoA + 2 Malonyl-CoA <=> 2-Methylquinolin-4-ol + 3 CO2 + 3 CoA (R12049, EC 2.3.1.-). Catalysed by acyl carrier protein: CT694_20720, CT694_32610.
* Indoleglycerol phosphate <=> Indole. Indoleglycerol phosphate <=> Indole + D-Glyceraldehyde 3-phosphate (R02340, EC 4.2.1.20). Catalysed by tryptophan synthase alpha chain: CT694_06735; tryptophan synthase beta chain: trpB.
* 2,3,4,5-Tetrahydrodipicolinate <=> LL-2,6-Diaminoheptanedioate. LL-2,6-Diaminoheptanedioate + 2-Oxoglutarate <=> 2,3,4,5-Tetrahydrodipicolinate + L-Glutamate + H2O (R07613, EC 2.6.1.83). Catalysed by LL-diaminopimelate aminotransferase: CT694_15455.
* Acetate <=> Acetyl-CoA. ATP + Acetate + CoA <=> AMP + Diphosphate + Acetyl-CoA (R00235, EC 6.2.1.1). Catalysed by acetyl-CoA synthetase: CT694_13370, CT694_24830, CT694_24925.
* 5,10-Methylenetetrahydrofolate <=> 5-Methyltetrahydrofolate. 5-Methyltetrahydrofolate + NAD+ <=> 5,10-Methylenetetrahydrofolate + NADH + H+ (R07168, EC 1.5.1.54). Catalysed by methionine synthase / methylenetetrahydrofolate reductase (NADH): CT694_22895.
* 2-Oxo-3-hydroxy-4-phosphobutanoate <=> O-Phospho-4-hydroxy-L-threonine. O-Phospho-4-hydroxy-L-threonine + 2-Oxoglutarate <=> 2-Oxo-3-hydroxy-4-phosphobutanoate + L-Glutamate (R05085, EC 2.6.1.52). Catalysed by phosphoserine aminotransferase: CT694_17195.
* L-4-Hydroxyphenylglycine + L-Arginine + L-Serine <=> Nocardicin G. 5 ATP + 3 L-4-Hydroxyphenylglycine + L-Arginine + L-Serine + H2O <=> 5 AMP + 5 Diphosphate + Nocardicin G + L-4-Hydroxyphenylglycyl-L-arginine (R10880). Catalysed by MbtH protein: CT694_12510.
* D-Glyceraldehyde 3-phosphate <=> 3-Phospho-D-glycerate. D-Glyceraldehyde 3-phosphate + NADP+ + H2O <=> 3-Phospho-D-glycerate + NADPH + H+ (R01058, EC 1.2.1.9). Catalysed by glyceraldehyde-3-phosphate dehydrogenase (NADP+): CT694_04765.
* Thiamin monophosphate <=> Thiamine. Thiamin monophosphate + H2O <=> Thiamine + Orthophosphate (R02135, EC 3.1.3.1, 3.1.3.100). Catalysed by alkaline phosphatase: CT694_16020, CT694_23355; ribosome biogenesis GTPase / thiamine phosphate phosphatase: rsgA (CT694_10945), rsgA (CT694_20780).
* Thiamine <=> Thiamin diphosphate. ATP + Thiamine <=> AMP + Thiamin diphosphate (R00619, EC 2.7.6.2). Catalysed by thiamine pyrophosphokinase: CT694_20770.
* 2-trans,6-trans-Farnesal <=> Farnesoic acid. 2-trans,6-trans-Farnesal + NAD+ + H2O <=> Farnesoic acid + NADH + H+ (R08146, EC 1.2.1.3). Catalysed by aldehyde dehydrogenase (NAD+): CT694_06915, CT694_15090, CT694_18905.
* L-Threonine <=> 2-Oxobutanoate. L-Threonine <=> 2-Oxobutanoate + Ammonia (R00996, EC 4.3.1.19). Catalysed by threonine dehydratase: CT694_09925, CT694_12985, CT694_32005, CT694_32275.
* (Gal)1 (GlcNAc)2 (S)1 <=> (Gal)1 (GlcNAc)1 (S)1. G13074 + H2O <=> G01391 + N-Acetyl-D-glucosamine (R07809, EC 3.2.1.52). Catalysed by hexosaminidase: CT694_32455.
* (Gal)1 (GlcNAc)2 (S)2 <=> (Gal)1 (GlcNAc)1 (S)1. G13073 + H2O <=> G01391 + N-Acetyl-D-glucosamine 6-sulfate (R07810, EC 3.2.1.52). Catalysed by hexosaminidase: CT694_32455.
* 7,8-Dihydroneopterin 3'-triphosphate <=> 6-Pyruvoyltetrahydropterin. 7,8-Dihydroneopterin 3'-triphosphate <=> 6-Pyruvoyltetrahydropterin + Triphosphate (R04286, EC 4.2.3.12). Catalysed by 6-pyruvoyltetrahydropterin/6-carboxytetrahydropterin synthase: queD.
* (2S)-3-Sulfolactaldehyde <=> (S)-3-Sulfolactate. (2S)-3-Sulfolactaldehyde + NADP+ + H2O <=> (S)-3-Sulfolactate + NADPH + H+ (R11678, EC 1.2.1.97). Catalysed by 3-sulfolactaldehyde dehydrogenase: CT694_12145.
* Ammonia <=> L-Glutamine. ATP + L-Glutamate + Ammonia <=> ADP + Orthophosphate + L-Glutamine (R00253, EC 6.3.1.2). Catalysed by glutamine synthetase: glnA (CT694_19955).
* (2R)-3-Sulfolactate <=> 3-Sulfopyruvate. (2R)-3-Sulfolactate + NAD+ <=> 3-Sulfopyruvate + NADH + H+ (R07136, EC 1.1.1.37). Catalysed by malate dehydrogenase: mdh.
* L-Arginine <=> L-Ornithine + Urea. L-Arginine + H2O <=> L-Ornithine + Urea (R00551, EC 3.5.3.1). Catalysed by arginase: rocF (CT694_00955), rocF (CT694_30415).
* Propanoyl-CoA <=> Propenoyl-CoA. Electron-transferring flavoprotein + Propanoyl-CoA <=> Reduced electron-transferring flavoprotein + Propenoyl-CoA (R04432, EC 1.3.8.1). Catalysed by butyryl-CoA dehydrogenase: CT694_28710.
* 3-Oxopropanoate <=> Acetyl-CoA. 3-Oxopropanoate + CoA + NAD+ <=> Acetyl-CoA + CO2 + NADH + H+ (R00705, EC 1.2.1.18, 1.2.1.27). Catalysed by malonate-semialdehyde dehydrogenase (acetylating) / methylmalonate-semialdehyde dehydrogenase: mmsA (CT694_12425), mmsA (CT694_31565).
* 3-Oxopropanoate <=> Acetyl-CoA. 3-Oxopropanoate + CoA + NADP+ <=> Acetyl-CoA + CO2 + NADPH + H+ (R00706, EC 1.2.1.18). Catalysed by malonate-semialdehyde dehydrogenase (acetylating) / methylmalonate-semialdehyde dehydrogenase: mmsA.
* O-Phospho-L-homoserine <=> L-Threonine. O-Phospho-L-homoserine + H2O <=> L-Threonine + Orthophosphate (R01466, EC 4.2.3.1). Catalysed by threonine synthase: CT694_10750.
* Acetoacetate <=> (R)-3-Hydroxybutanoate. (R)-3-Hydroxybutanoate + NAD+ <=> Acetoacetate + NADH + H+ (R01361, EC 1.1.1.30). Catalysed by 3-hydroxybutyrate dehydrogenase: CT694_21690.
* L-Serine <=> Pyruvate. L-Serine <=> Pyruvate + Ammonia (R00220, EC 4.3.1.17, 4.3.1.19). Catalysed by L-serine dehydratase: sdaAA (CT694_17225), sdaAB (CT694_17230), sdaAA (CT694_22275), sdaAB (CT694_22280); threonine dehydratase: CT694_09925, CT694_12985, CT694_32005, CT694_32275.
* 3-Aminopropanal <=> beta-Alanine. 3-Aminopropanal + NAD+ + H2O <=> beta-Alanine + NADH + H+ (R00904, EC 1.2.1.3). Catalysed by aldehyde dehydrogenase (NAD+): CT694_06915, CT694_15090, CT694_18905.
* 8-Amino-7-(carboxyamino)nonanoate <=> Dethiobiotin. 8-Amino-7-(carboxyamino)nonanoate + ATP <=> Dethiobiotin + ADP + Orthophosphate (R12934, EC 6.3.3.3). Catalysed by dethiobiotin synthetase: CT694_22165.
* Decaprenol phosphate + UDP-N-acetyl-D-glucosamine <=> GlcNAc-pyrophosphoryldecaprenol. UDP-N-acetyl-D-glucosamine + Decaprenol phosphate <=> UMP + GlcNAc-pyrophosphoryldecaprenol (R12075, EC 2.7.8.35). Catalysed by UDP-GlcNAc:undecaprenyl-phosphate/decaprenyl-phosphate GlcNAc-1-phosphate transferase: CT694_27985.
* S-Adenosyl-L-methionine <=> S-Adenosyl-L-homocysteine. S-Adenosyl-L-methionine + DNA cytosine <=> S-Adenosyl-L-homocysteine + 5-Methylcytosine in DNA (R04858, EC 2.1.1.37). Catalysed by DNA (cytosine-5)-methyltransferase 1: CT694_05070, CT694_13860, CT694_13865, CT694_31415.
* 1D-myo-Inositol 3-phosphate <=> myo-Inositol. 1D-myo-Inositol 3-phosphate + H2O <=> myo-Inositol + Orthophosphate (R01187, EC 3.1.3.25). Catalysed by myo-inositol-1(or 4)-monophosphatase: CT694_21275.
* Glycerone <=> Glycerone phosphate. ATP + Glycerone <=> ADP + Glycerone phosphate (R01011, EC 2.7.1.29). Catalysed by triose/dihydroxyacetone kinase / FAD-AMP lyase (cyclizing): dhaK2 (CT694_05315), CT694_05330.
* N4-Acetylaminobutanal <=> 4-Acetamidobutanoate. N4-Acetylaminobutanal + NAD+ + H2O <=> 4-Acetamidobutanoate + NADH + H+ (R05050, EC 1.2.1.3). Catalysed by aldehyde dehydrogenase (NAD+): CT694_06915, CT694_15090, CT694_18905.
* L-Tyrosine <=> 3,4-Dihydroxy-L-phenylalanine. L-Tyrosine + Oxygen <=> 3,4-Dihydroxy-L-phenylalanine + H2O (R00731, EC 1.14.18.1). Catalysed by tyrosinase: CT694_10280.
* 1-Acyl-sn-glycerol 3-phosphate <=> Phosphatidate. Phosphatidate + CoA <=> 1-Acyl-sn-glycerol 3-phosphate + Acyl-CoA (R02241, EC 2.3.1.51). Catalysed by 1-acyl-sn-glycerol-3-phosphate acyltransferase: CT694_01195, CT694_11905.
* [Lipoyl-carrier protein E2]-N6-octanoyl-L-lysine <=> Enzyme N6-(dihydrolipoyl)lysine. [Lipoyl-carrier protein E2]-N6-octanoyl-L-lysine + [Fe-S] cluster scaffold protein carrying a [4Fe-4S]2+ cluster + 2 S-Adenosyl-L-methionine + 2 Reduced [2Fe-2S] ferredoxin + 8 H+ <=> Enzyme N6-(dihydrolipoyl)lysine + [Fe-S] cluster scaffold protein + 2 Hydrogen sulfide + 4 Fe2+ + 2 L-Methionine + 2 5'-Deoxyadenosine + 2 Oxidized [2Fe-2S] ferredoxin (R12423, EC 2.8.1.8). Catalysed by lipoyl synthase: lipA.
* 2,5-Dioxopentanoate <=> 2-Oxoglutarate. 2,5-Dioxopentanoate + NADP+ + H2O <=> 2-Oxoglutarate + NADPH + H+ (R00264, EC 1.2.1.3). Catalysed by aldehyde dehydrogenase (NAD+): CT694_06915, CT694_15090, CT694_18905.
* 1,6-Anhydro-N-acetyl-beta-muramate <=> N-Acetylmuramic acid 6-phosphate. ATP + 1,6-Anhydro-N-acetyl-beta-muramate + H2O <=> ADP + N-Acetylmuramic acid 6-phosphate (R12755, EC 2.7.1.170). Catalysed by anhydro-N-acetylmuramic acid kinase: CT694_12965.
* dTDP-4-amino-4,6-dideoxy-D-glucose <=> dTDP-4-acetamido-4,6-dideoxy-D-glucose. Acetyl-CoA + dTDP-4-amino-4,6-dideoxy-D-glucose <=> CoA + dTDP-4-acetamido-4,6-dideoxy-D-glucose (R10174, EC 2.3.1.209). Catalysed by dTDP-4-amino-4,6-dideoxy-D-glucose acyltransferase: CT694_10650, CT694_31475.
* Chorismate <=> Prephenate (R01715, EC 5.4.99.5). Catalysed by 3-deoxy-7-phosphoheptulonate synthase / chorismate mutase: CT694_15800, aroF.
* Prephenate <=> Phenylpyruvate. Prephenate <=> Phenylpyruvate + H2O + CO2 (R01373, EC 4.2.1.51). Catalysed by prephenate dehydratase: CT694_23790.
* Phenylpyruvate <=> L-Phenylalanine. L-Phenylalanine + 2-Oxoglutarate <=> Phenylpyruvate + L-Glutamate (R00694, EC 2.6.1.1, 2.6.1.9). Catalysed by aspartate aminotransferase: CT694_08545; histidinol-phosphate aminotransferase: CT694_08400, CT694_15785.
* Prephenate <=> 3-(4-Hydroxyphenyl)pyruvate. Prephenate + NAD+ <=> 3-(4-Hydroxyphenyl)pyruvate + CO2 + NADH + H+ (R01728, EC 1.3.1.12). Catalysed by prephenate dehydrogenase: CT694_15780.
* alpha-D-Glucose 6-phosphate <=> D-Glucose 1-phosphate. D-Glucose 1-phosphate <=> alpha-D-Glucose 6-phosphate (R00959, EC 5.4.2.2). Catalysed by phosphoglucomutase: CT694_26320.
* Benzyl alcohol <=> Benzaldehyde. Benzyl alcohol + NAD+ <=> Benzaldehyde + NADH + H+ (R01763, EC 1.1.1.90). Catalysed by aryl-alcohol dehydrogenase: CT694_19385.
* Fe-coproporphyrin III <=> Heme. Fe-coproporphyrin III + 2 S-Adenosyl-L-methionine <=> Heme + 2 CO2 + 2 5'-Deoxyadenosine + 2 L-Methionine (R12002, EC 1.3.98.6). Catalysed by AdoMet-dependent heme synthase: CT694_31920.
* L-Ornithine <=> D-Ornithine (R00672, EC 5.1.1.10). Catalysed by amino-acid racemase: CT694_11820, CT694_25430.
* L-Arogenate <=> L-Phenylalanine. L-Arogenate <=> L-Phenylalanine + H2O + CO2 (R00691, EC 4.2.1.51). Catalysed by prephenate dehydratase: CT694_23790.
* L-Glutamate 5-semialdehyde <=> L-Glutamate. L-Glutamate 5-semialdehyde + NADP+ + H2O <=> L-Glutamate + NADPH + H+ (R13148, EC 1.2.1.88). Catalysed by 1-pyrroline-5-carboxylate dehydrogenase: pruA (CT694_01870).
* Nitrate <=> Nitrite. Nitrate + Hydroquinone <=> Nitrite + Quinone + H2O (R09497, EC 1.7.5.1). Catalysed by nitrate reductase / nitrite oxidoreductase, alpha subunit: CT694_11460; nitrate reductase / nitrite oxidoreductase, beta subunit: narH; nitrate reductase gamma subunit: narI.
* Hexadecanoic acid <=> Palmitoyl-CoA. ATP + Hexadecanoic acid + CoA <=> AMP + Palmitoyl-CoA + Diphosphate (R01280, EC 6.2.1.3). Catalysed by long-chain-fatty-acid---CoA ligase: CT694_06025, CT694_24200.
* Ubiquinone + NADH + H+ => Ubiquinol + NAD+. Ubiquinone + NADH + H+ + 4 H+ <=> Ubiquinol + NAD+ + 4 H+ (R11945, EC 7.1.1.2). Catalysed by NADH-quinone oxidoreductase subunit A: CT694_28495; NADH-quinone oxidoreductase subunit B: CT694_28490; NADH-quinone oxidoreductase subunit C: CT694_28485; NADH-quinone oxidoreductase subunit D: CT694_28480; NADH-quinone oxidoreductase subunit H: CT694_28475; NADH-quinone oxidoreductase subunit I: CT694_28470; NADH-quinone oxidoreductase subunit J: CT694_28465; NADH-quinone oxidoreductase subunit K: CT694_28460; NADH-quinone oxidoreductase subunit L: CT694_28455; NADH-quinone oxidoreductase subunit M: CT694_28450; NADH-quinone oxidoreductase subunit N: CT694_28445.
* D-Ribose 5-phosphate <=> 5-Phospho-alpha-D-ribose 1-diphosphate. ATP + D-Ribose 5-phosphate <=> AMP + 5-Phospho-alpha-D-ribose 1-diphosphate (R01049, EC 2.7.6.1). Catalysed by ribose-phosphate pyrophosphokinase: CT694_00295.
* D-Ribose 5-phosphate + D-Glyceraldehyde 3-phosphate + L-Glutamine <=> Pyridoxal phosphate. D-Ribose 5-phosphate + D-Glyceraldehyde 3-phosphate + L-Glutamine <=> Pyridoxal phosphate + L-Glutamate + 3 H2O + Orthophosphate (R10089, EC 4.3.3.6). Catalysed by pyridoxal 5'-phosphate synthase pdxS subunit: CT694_00075; pyridoxal 5'-phosphate synthase pdxT subunit: pdxT (CT694_00080).
* 2-Oxoadipate <=> Glutaryl-CoA. 2-Oxoadipate + CoA + NAD+ <=> Glutaryl-CoA + CO2 + NADH + H+ (R01933, EC 1.2.1.-). Catalysed by dihydrolipoyl dehydrogenase: lpdA; 2-oxoglutarate dehydrogenase E2 component (dihydrolipoamide succinyltransferase): CT694_06815.
* Malonyl-[acyl-carrier protein] + Hexadecanoyl-[acp] <=> 3-Oxostearoyl-[acp]. Hexadecanoyl-[acp] + Malonyl-[acyl-carrier protein] <=> 3-Oxostearoyl-[acp] + Acyl-carrier protein + CO2 (R07762, EC 2.3.1.179). Catalysed by 3-oxoacyl-[acyl-carrier-protein] synthase II: fabF, CT694_32635.
* 3-Oxostearoyl-[acp] <=> (3R)-3-Hydroxyoctadecanoyl-[acyl-carrier protein]. 3-Oxostearoyl-[acp] + NADPH + H+ <=> (3R)-3-Hydroxyoctadecanoyl-[acyl-carrier protein] + NADP+ (R07763, EC 1.1.1.100). Catalysed by 3-oxoacyl-[acyl-carrier protein] reductase: CT694_01015, CT694_09895, CT694_17675, CT694_18910, CT694_20390, CT694_20725, fabG, CT694_30300.
* (3R)-3-Hydroxyoctadecanoyl-[acyl-carrier protein] <=> (2E)-Octadecenoyl-[acp]. (3R)-3-Hydroxyoctadecanoyl-[acyl-carrier protein] <=> (2E)-Octadecenoyl-[acp] + H2O (R07764, EC 2.3.1.-, 4.2.1.-). Catalysed by 3-hydroxyacyl-[acyl-carrier-protein] dehydratase: CT694_15460, fabZ, CT694_32615.
* (2E)-Octadecenoyl-[acp] <=> Octadecanoyl-[acyl-carrier protein]. (2E)-Octadecenoyl-[acp] + NADH + H+ <=> Octadecanoyl-[acyl-carrier protein] + NAD+ (R07765, EC 1.3.1.9). Catalysed by enoyl-[acyl-carrier protein] reductase I: CT694_06625.
* Octanoic acid <=> [Lipoyl-carrier protein E2]-N6-octanoyl-L-lysine. ATP + Octanoic acid + Lipoyl-carrier protein E2 <=> [Lipoyl-carrier protein E2]-N6-octanoyl-L-lysine + AMP + Diphosphate (R12429, EC 6.3.1.20). Catalysed by lipoate---protein ligase: CT694_06015.
* Retinol <=> Retinal. Retinol + NAD+ <=> Retinal + NADH + H+ (R02124, EC 1.1.1.1). Catalysed by S-(hydroxymethyl)glutathione dehydrogenase / alcohol dehydrogenase: CT694_16570; alcohol dehydrogenase, propanol-preferring: CT694_12030.
* CoA <=> Acyl-carrier protein. CoA + Apo-[acyl-carrier protein] <=> Adenosine 3',5'-bisphosphate + Acyl-carrier protein (R01625, EC 2.7.8.7, 2.7.8.-). Catalysed by holo-[acyl-carrier protein] synthase: CT694_01380; 4'-phosphopantetheinyl transferase: CT694_12520, CT694_13175.
* Hexadecanoyl-[acp] <=> Hexadecenoyl-[acyl-carrier protein]. Hexadecanoyl-[acp] + 2 Reduced ferredoxin + Oxygen + 2 H+ <=> Hexadecenoyl-[acyl-carrier protein] + 2 Oxidized ferredoxin + 2 H2O (R08161, EC 1.14.19.2). Catalysed by acyl-[acyl-carrier protein] desaturase: CT694_16735.
* Butanoyl-CoA <=> Acetoacetyl-CoA. Butanoyl-CoA + Acetoacetate <=> Butanoic acid + Acetoacetyl-CoA (R01365, EC 2.8.3.9). Catalysed by acetate CoA/acetoacetate CoA-transferase alpha subunit: CT694_12175; acetate CoA/acetoacetate CoA-transferase beta subunit: CT694_12180.
* Acetoacetyl-CoA <=> Acetoacetate. Acetoacetyl-CoA + Acetate <=> Acetoacetate + Acetyl-CoA (R01359, EC 2.8.3.8). Catalysed by acetate CoA/acetoacetate CoA-transferase alpha subunit: CT694_12175; acetate CoA/acetoacetate CoA-transferase beta subunit: CT694_12180.
* Acetoacetyl-CoA <=> (S)-3-Hydroxybutanoyl-CoA. (S)-3-Hydroxybutanoyl-CoA + NADP+ <=> Acetoacetyl-CoA + NADPH + H+ (R01976, EC 1.1.1.157). Catalysed by 3-hydroxybutyryl-CoA dehydrogenase: CT694_28720.
* (R)-3-Hydroxybutanoyl-CoA <=> Poly-beta-hydroxybutyrate. n (R)-3-Hydroxybutanoyl-CoA <=> Poly-beta-hydroxybutyrate + n CoA (R04254, EC 2.3.1.304). Catalysed by poly[(R)-3-hydroxyalkanoate] polymerase subunit PhaC: CT694_07075.
* 3-Oxopropanoate <=> beta-Alanine. beta-Alanine + 2-Oxoglutarate <=> 3-Oxopropanoate + L-Glutamate (R00908, EC 2.6.1.19). Catalysed by 4-aminobutyrate aminotransferase / (S)-3-amino-2-methylpropionate transaminase / 5-aminovalerate transaminase: CT694_01955.
* Propanoyl-CoA <=> Propanoyl phosphate. Propanoyl-CoA + Orthophosphate <=> Propanoyl phosphate + CoA (R00921, EC 2.3.1.8). Catalysed by phosphate acetyltransferase: pta.
* Propanoyl-CoA <=> 2-Methylacetoacetyl-CoA. Propanoyl-CoA + Acetyl-CoA <=> CoA + 2-Methylacetoacetyl-CoA (R00927, EC 2.3.1.16). Catalysed by acetyl-CoA acyltransferase: CT694_26780.
* Propanoyl-CoA <=> Enzyme N6-(S-propyldihydrolipoyl)lysine. Propanoyl-CoA + Enzyme N6-(dihydrolipoyl)lysine <=> CoA + Enzyme N6-(S-propyldihydrolipoyl)lysine (R10998, EC 2.3.1.168). Catalysed by 2-oxoisovalerate dehydrogenase E2 component (dihydrolipoyl transacylase): CT694_22395.
* Fumarate <=> L-Aspartate. L-Aspartate <=> Fumarate + Ammonia (R00490, EC 4.3.1.1). Catalysed by aspartate ammonia-lyase: aspA (CT694_03465), aspA (CT694_09605).
* L-Glutamate <=> L-Glutamine. L-Glutamine + H2O <=> L-Glutamate + Ammonia (R00256, EC 3.5.1.2, 6.3.5.5). Catalysed by glutaminase: glsA (CT694_02855); carbamoyl-phosphate synthase large subunit: CT694_20910; carbamoyl-phosphate synthase small subunit: CT694_20915; phosphoribosylformylglycinamidine synthase subunit PurQ / glutaminase: CT694_01790.
* 2-Oxoglutaramate <=> 2-Oxoglutarate. 2-Oxoglutaramate + H2O <=> 2-Oxoglutarate + Ammonia (R00269, EC 3.5.1.3). Catalysed by omega-amidase: CT694_21710.
* L-Glutamate <=> D-Glutamate (R00260, EC 5.1.1.3). Catalysed by glutamate racemase: CT694_24045.
* 2-Oxoglutarate <=> L-Glutamate. 2 L-Glutamate + NADP+ <=> L-Glutamine + 2-Oxoglutarate + NADPH + H+ (R00114, EC 1.4.1.13). Catalysed by glutamate synthase (NADPH) large chain: CT694_03010.
* L-Glutamate <=> (S)-1-Pyrroline-5-carboxylate. (S)-1-Pyrroline-5-carboxylate + NAD+ + 2 H2O <=> L-Glutamate + NADH + H+ (R00707, EC 1.2.1.88). Catalysed by 1-pyrroline-5-carboxylate dehydrogenase: pruA.
* 2-Oxoglutarate <=> L-Glutamate. L-Glutamate + NAD+ + H2O <=> 2-Oxoglutarate + Ammonia + NADH + H+ (R00243, EC 1.4.1.2). Catalysed by glutamate dehydrogenase: CT694_08260.
* Glyoxylate <=> Glycolate. Glycolate + NADP+ <=> Glyoxylate + NADPH + H+ (R00465, EC 1.1.1.79). Catalysed by glyoxylate/hydroxypyruvate/2-ketogluconate reductase: CT694_26245.
* (4R)-4-Hydroxy-2-oxoglutarate <=> L-erythro-4-Hydroxyglutamate. L-erythro-4-Hydroxyglutamate + 2-Oxoglutarate <=> (4R)-4-Hydroxy-2-oxoglutarate + L-Glutamate (R05052, EC 2.6.1.1). Catalysed by aspartate aminotransferase: CT694_08545.
* L-erythro-4-Hydroxyglutamate <=> L-1-Pyrroline-3-hydroxy-5-carboxylate. L-1-Pyrroline-3-hydroxy-5-carboxylate + NAD+ + 2 H2O <=> L-erythro-4-Hydroxyglutamate + NADH + H+ (R04444, EC 1.2.1.88). Catalysed by 1-pyrroline-5-carboxylate dehydrogenase: pruA.
* L-erythro-4-Hydroxyglutamate <=> L-1-Pyrroline-3-hydroxy-5-carboxylate. L-1-Pyrroline-3-hydroxy-5-carboxylate + NADP+ + 2 H2O <=> L-erythro-4-Hydroxyglutamate + NADPH + H+ (R04445, EC 1.2.1.88). Catalysed by 1-pyrroline-5-carboxylate dehydrogenase: pruA.
* L-erythro-4-Hydroxyglutamate <=> L-4-Hydroxyglutamate semialdehyde. L-erythro-4-Hydroxyglutamate + NADH + H+ <=> L-4-Hydroxyglutamate semialdehyde + NAD+ + H2O (R05051, EC 1.2.1.88). Catalysed by 1-pyrroline-5-carboxylate dehydrogenase: pruA.
* (4R)-4-Hydroxy-2-oxoglutarate <=> L-erythro-4-Hydroxyglutamate. D-Aspartate + (4R)-4-Hydroxy-2-oxoglutarate <=> Oxaloacetate + L-erythro-4-Hydroxyglutamate (R05053, EC 2.6.1.21). Catalysed by D-alanine transaminase: dat (CT694_11980), CT694_28150.
* Glyoxylate <=> Glycolate. Glycolate + Acceptor <=> Glyoxylate + Reduced acceptor (R00476, EC 1.1.99.14). Catalysed by glycolate dehydrogenase FAD-linked subunit: glcD; glycolate dehydrogenase iron-sulfur subunit: CT694_06970.
* Pyridoxine <=> Pyridoxine phosphate. ATP + Pyridoxine <=> ADP + Pyridoxine phosphate (R01909, EC 2.7.1.35). Catalysed by pyridoxine kinase: thiD (CT694_29080).

This pathway is Metabolic pathways - Bacillus wiedmannii.
KEGG pathway bwd01100
